# Metabolic pathways - Ancylobacter polymorphus (part 7 of 8)
KEGG pathway apol01100
Organism: Ancylobacter polymorphus (Prokaryotes > Bacteria > Alphaproteobacteria > Ancylobacter)
The steps and any description are KEGG's general ones. This genome's genes are matched to them by orthology.

Further reactions
- Links Ubiquinol and Ubiquinone. 2 Ubiquinol + Oxygen + 4 H+ <=> 2 Ubiquinone + 2 H2O + 4 H+ (R11325, EC 7.1.1.7). Catalysed by cytochrome bd ubiquinol oxidase subunit I: K9D25_11525, K9D25_20865; cytochrome bd ubiquinol oxidase subunit II: cydB (K9D25_11520), cydB (K9D25_20870).
- Links Ubiquinol and Ubiquinone. 2 Ubiquinol + Oxygen + 8 H+ <=> 2 Ubiquinone + 2 H2O + 8 H+ (R11335, EC 7.1.1.3). Catalysed by cytochrome o ubiquinol oxidase subunit II: K9D25_02310; cytochrome o ubiquinol oxidase subunit I: K9D25_02315.
- meso-2,6-Diaminoheptanedioate <=> UDP-N-acetylmuramoyl-L-alanyl-gamma-D-glutamyl-meso-2,6-diaminopimelate. ATP + UDP-N-acetylmuramoyl-L-alanyl-D-glutamate + meso-2,6-Diaminoheptanedioate <=> ADP + Orthophosphate + UDP-N-acetylmuramoyl-L-alanyl-gamma-D-glutamyl-meso-2,6-diaminopimelate (R02788, EC 6.3.2.13). Catalysed by UDP-N-acetylmuramoyl-L-alanyl-D-glutamate--2,6-diaminopimelate ligase: K9D25_09200.
- UDP-N-acetylmuramoyl-L-alanyl-gamma-D-glutamyl-meso-2,6-diaminopimelate <=> UDP-N-acetylmuramoyl-L-alanyl-D-glutamyl-6-carboxy-L-lysyl-D-alanyl-D-alanine. ATP + UDP-N-acetylmuramoyl-L-alanyl-gamma-D-glutamyl-meso-2,6-diaminopimelate + D-Alanyl-D-alanine <=> ADP + Orthophosphate + UDP-N-acetylmuramoyl-L-alanyl-D-glutamyl-6-carboxy-L-lysyl-D-alanyl-D-alanine (R04617, EC 6.3.2.10). Catalysed by UDP-N-acetylmuramoyl-tripeptide--D-alanyl-D-alanine ligase: K9D25_09205.
- UDP-N-acetylmuramoyl-L-alanyl-D-glutamyl-6-carboxy-L-lysyl-D-alanyl-D-alanine <=> Undecaprenyl-diphospho-N-acetylmuramoyl-L-alanyl-D-glutamyl-meso-2,6-diaminopimeloyl-D-alanyl-D-alanine. UDP-N-acetylmuramoyl-L-alanyl-D-glutamyl-6-carboxy-L-lysyl-D-alanyl-D-alanine + di-trans,poly-cis-Undecaprenyl phosphate <=> UMP + Undecaprenyl-diphospho-N-acetylmuramoyl-L-alanyl-D-glutamyl-meso-2,6-diaminopimeloyl-D-alanyl-D-alanine (R05630, EC 2.7.8.13). Catalysed by phospho-N-acetylmuramoyl-pentapeptide-transferase: mraY (K9D25_09210).
- Undecaprenyl-diphospho-N-acetylmuramoyl-L-alanyl-D-glutamyl-meso-2,6-diaminopimeloyl-D-alanyl-D-alanine <=> Undecaprenyl-diphospho-N-acetylmuramoyl-(N-acetylglucosamine)-L-alanyl-D-glutamyl-meso-2,6-diaminopimeloyl-D-alanyl-D-alanine. Undecaprenyl-diphospho-N-acetylmuramoyl-L-alanyl-D-glutamyl-meso-2,6-diaminopimeloyl-D-alanyl-D-alanine + UDP-N-acetyl-alpha-D-glucosamine <=> Undecaprenyl-diphospho-N-acetylmuramoyl-(N-acetylglucosamine)-L-alanyl-D-glutamyl-meso-2,6-diaminopimeloyl-D-alanyl-D-alanine + UDP (R05032, EC 2.4.1.227). Catalysed by UDP-N-acetylglucosamine--N-acetylmuramyl-(pentapeptide) pyrophosphoryl-undecaprenol N-acetylglucosamine transferase: murG (K9D25_09230).
- UDP-glucose <=> D-Glucose 1-phosphate. UDP-glucose + H2O <=> UMP + D-Glucose 1-phosphate (R00287, EC 3.6.1.9). Catalysed by nucleoside triphosphate diphosphatase: mazG.
- Sucrose <=> D-Glucose + D-Fructose. Sucrose + H2O <=> D-Fructose + D-Glucose (R00801, EC 3.2.1.20). Catalysed by alpha-glucosidase: K9D25_02335.
- UDP-glucose <=> alpha,alpha'-Trehalose 6-phosphate. UDP-glucose + alpha-D-Glucose 6-phosphate <=> UDP + alpha,alpha'-Trehalose 6-phosphate (R02737, EC 2.4.1.15). Catalysed by trehalose 6-phosphate synthase: otsA (K9D25_13210).
- alpha,alpha'-Trehalose 6-phosphate <=> alpha,alpha-Trehalose. alpha,alpha'-Trehalose 6-phosphate + H2O <=> alpha,alpha-Trehalose + Orthophosphate (R02778, EC 3.1.3.12). Catalysed by trehalose 6-phosphate phosphatase: otsB (K9D25_13220).
- UDP-glucose <=> Cellulose. UDP-glucose + Cellulose <=> UDP + Cellulose (R02889, EC 2.4.1.12). Catalysed by cellulose synthase (UDP-forming): bcsA (K9D25_00245).
- Cellobiose <=> D-Glucose. Cellobiose + H2O <=> 2 D-Glucose (R00306, EC 3.2.1.21). Catalysed by beta-glucosidase: K9D25_00460.
- Cellulose <=> Cellodextrin. Cellulose + H2O <=> Cellulose + Cellodextrin (R11307, EC 3.2.1.4). Catalysed by endoglucanase: K9D25_00450.
- Cellodextrin <=> Cellobiose. Cellodextrin + (n-2) H2O <=> (n-2) D-Glucose + Cellobiose (R02887, EC 3.2.1.21). Catalysed by beta-glucosidase: K9D25_00460.
- Cellodextrin <=> Cellobiose (R11308, EC 3.2.1.4). Catalysed by endoglucanase: K9D25_00450.
- beta-D-Glucoside <=> D-Glucose. beta-D-Glucoside + H2O <=> D-Glucose + ROH (R03527, EC 3.2.1.21). Catalysed by beta-glucosidase: K9D25_00460.
- D-Glucuronolactone <=> D-Glucarate. D-Glucuronolactone + NAD+ + 2 H2O <=> D-Glucarate + NADH + H+ (R02957, EC 1.2.1.3). Catalysed by aldehyde dehydrogenase (NAD+): K9D25_00995, K9D25_01285, K9D25_21455, K9D25_22560, K9D25_22750.
- 2,5-Dioxopentanoate <=> 2-Oxoglutarate. 2,5-Dioxopentanoate + NAD+ + H2O <=> 2-Oxoglutarate + NADH + H+ (R11768, EC 1.2.1.-). Catalysed by alpha-ketoglutaric semialdehyde dehydrogenase: K9D25_21470.
- 2-Dehydro-3-deoxy-L-arabinonate <=> 2,5-Dioxopentanoate. 2-Dehydro-3-deoxy-L-arabinonate <=> 2,5-Dioxopentanoate + H2O (R02278, EC 4.2.1.43). Catalysed by 2-keto-3-deoxy-L-arabinonate dehydratase: K9D25_15455.
- L-Arabinonate <=> 2-Dehydro-3-deoxy-L-arabinonate. L-Arabinonate <=> 2-Dehydro-3-deoxy-L-arabinonate + H2O (R02522, EC 4.2.1.25). Catalysed by L-arabonate dehydrase: K9D25_15450.
- O-Succinyl-L-homoserine <=> L-Homocysteine. O-Succinyl-L-homoserine + Hydrogen sulfide <=> L-Homocysteine + Succinate (R01288, EC 2.5.1.-). Catalysed by O-succinylhomoserine sulfhydrylase: K9D25_02690.
- Indole-3-acetaldehyde <=> Indole-3-acetate. Indole-3-acetaldehyde + NAD+ + H2O <=> Indole-3-acetate + NADH + H+ (R02678, EC 1.2.1.3). Catalysed by aldehyde dehydrogenase (NAD+): K9D25_00995, K9D25_01285, K9D25_21455, K9D25_22560, K9D25_22750.
- (Indol-3-yl)acetamide <=> Indole-3-acetate. (Indol-3-yl)acetamide + H2O <=> Indole-3-acetate + Ammonia (R03096, EC 3.5.1.4). Catalysed by amidase: K9D25_01260, K9D25_22445.
- 3-Indoleacetonitrile <=> Indole-3-acetate. 3-Indoleacetonitrile + 2 H2O <=> Indole-3-acetate + Ammonia (R03093, EC 3.5.5.1). Catalysed by nitrilase: K9D25_06090.
- Formylanthranilate <=> Anthranilate. Formylanthranilate + H2O <=> Formate + Anthranilate (R00988, EC 3.5.1.9). Catalysed by arylformamidase: K9D25_18540.
- 3-Hydroxyanthranilate <=> Cinnavalininate. 2 3-Hydroxyanthranilate + 4 Oxygen <=> Cinnavalininate + 2 Superoxide + 2 Hydrogen peroxide + 2 H+ (R02670, EC 1.11.1.21, 1.11.1.6). Catalysed by catalase: K9D25_06665; catalase-peroxidase: katG.
- Nicotinate D-ribonucleotide <=> Nicotinate. Nicotinate D-ribonucleotide + Diphosphate + ADP + Orthophosphate <=> Nicotinate + 5-Phospho-alpha-D-ribose 1-diphosphate + ATP + H2O + H+ (R01724, EC 6.3.4.21). Catalysed by nicotinate phosphoribosyltransferase: pncB (K9D25_13520).
- Nicotinate D-ribonucleotide <=> Deamino-NAD+. Deamino-NAD+ + H2O <=> AMP + Nicotinate D-ribonucleotide (R03004, EC 3.6.1.22, 3.6.1.9). Catalysed by NAD+ diphosphatase: nudC (K9D25_02680); nucleoside triphosphate diphosphatase: mazG.
- Nicotinate D-ribonucleotide <=> Nicotinate D-ribonucleoside. Nicotinate D-ribonucleotide + H2O <=> Nicotinate D-ribonucleoside + Orthophosphate (R03346, EC 3.1.3.5). Catalysed by 5'/3'-nucleotidase: surE.
- NAD+ <=> NADP+. ATP + NAD+ <=> ADP + NADP+ (R00104, EC 2.7.1.23). Catalysed by NAD+ kinase: K9D25_17835.
- NAD+ <=> NADP+. NADPH + NAD+ <=> NADP+ + NADH (R00112, EC 1.6.1.1). Catalysed by NAD(P) transhydrogenase: sthA (K9D25_00515).
- NAD+ <=> Nicotinamide. NAD+ + Histone N6-acetyl-L-lysine + H2O <=> Nicotinamide + Histone-L-lysine + O-Acetyl-ADP-ribose + H+ (R10633, EC 2.3.1.286). Catalysed by NAD-dependent protein deacetylase/lipoamidase: K9D25_16610.
- NAD+ <=> Nicotinamide. NAD+ + Protein N6-acetyl-L-lysine + H2O <=> Nicotinamide + Protein lysine + O-Acetyl-ADP-ribose + H+ (R10634, EC 2.3.1.286). Catalysed by NAD-dependent protein deacetylase/lipoamidase: K9D25_16610.
- NAD+ <=> NADP+. NADPH + NAD+ + H+ <=> NADP+ + NADH + H+ (R13176, EC 7.1.1.1). Catalysed by proton-translocating NAD(P)+ transhydrogenase subunit alpha: K9D25_09140, K9D25_09145, K9D25_11600, K9D25_11605, K9D25_21885, K9D25_21890; proton-translocating NAD(P)+ transhydrogenase subunit beta: K9D25_09150, K9D25_11595, K9D25_21880.
- dGDP <=> dGTP. dGTP + Pyruvate <=> dGDP + Phosphoenolpyruvate (R01858, EC 2.7.1.40). Catalysed by pyruvate kinase: pyk, K9D25_10805.
- dGDP <=> dGMP. ATP + dGMP <=> ADP + dGDP (R02090, EC 2.7.4.8). Catalysed by guanylate kinase: gmk.
- dCDP <=> dCMP. ATP + dCMP <=> ADP + dCDP (R01665, EC 2.7.4.25). Catalysed by CMP/dCMP kinase: cmk.
- L-Alanine <=> D-Alanine (R00401, EC 5.1.1.1). Catalysed by alanine racemase: alr (K9D25_18315), alr (K9D25_18865).
- 2,3-Dihydroxytoluene <=> 2-Hydroxy-6-keto-2,4-heptadienoate. 2,3-Dihydroxytoluene + Oxygen <=> 2-Hydroxy-6-keto-2,4-heptadienoate (R04089, EC 1.13.11.2). Catalysed by catechol 2,3-dioxygenase: K9D25_10245.
- Formylmethanofuran <=> Formate. Formylmethanofuran + H2O <=> Formate + Methanofuran (R08060, EC 1.2.7.12). Catalysed by formylmethanofuran dehydrogenase subunit A: K9D25_20160; formylmethanofuran dehydrogenase subunit B: K9D25_20165; formylmethanofuran dehydrogenase subunit C: K9D25_20150.
- Formate <=> CO2. Formate + NAD+ <=> H+ + CO2 + NADH (R00519, EC 1.17.1.9). Catalysed by formate dehydrogenase: K9D25_08180; formate dehydrogenase major subunit: fdhF (K9D25_05645), fdnG (K9D25_07155); formate dehydrogenase iron-sulfur subunit: K9D25_05650, fdxH (K9D25_07150); formate dehydrogenase subunit delta: K9D25_05635; formate dehydrogenase subunit gamma: K9D25_05655, K9D25_07145.
- Formyl-CoA <=> Oxalyl-CoA. Oxalyl-CoA <=> Formyl-CoA + CO2 (R01908, EC 4.1.1.8). Catalysed by oxalyl-CoA decarboxylase: oxc (K9D25_10310).
- Formyl-CoA + Oxalate <=> Oxalyl-CoA + Formate. Formyl-CoA + Oxalate <=> Formate + Oxalyl-CoA (R07290, EC 2.8.3.16). Catalysed by formyl-CoA transferase: frc (K9D25_03945), frc (K9D25_10300), frc (K9D25_10305), frc (K9D25_22230), frc (K9D25_22235).
- Formate <=> Oxalate. Oxalate <=> Formate + CO2 (R00522, EC 4.1.1.2). Catalysed by oxalate decarboxylase: K9D25_07120.
- 5,10-Methenyltetrahydromethanopterin <=> 5,10-Methylenetetrahydromethanopterin. 5,10-Methylenetetrahydromethanopterin + NADP+ <=> 5,10-Methenyltetrahydromethanopterin + NADPH (R08059, EC 1.5.1.-). Catalysed by methylene-tetrahydromethanopterin dehydrogenase: K9D25_20180.
- 4-Guanidinobutanamide <=> 4-Guanidinobutanoate. 4-Guanidinobutanamide + H2O <=> 4-Guanidinobutanoate + Ammonia (R03180, EC 3.5.1.4). Catalysed by amidase: K9D25_01260, K9D25_22445.
- D-Arginine <=> 5-Guanidino-2-oxopentanoate. D-Arginine + 2-Oxo acid <=> 5-Guanidino-2-oxopentanoate + D-Amino acid (R02924, EC 2.6.1.21). Catalysed by D-alanine transaminase: K9D25_15275.
- L-Arginine <=> 5-Guanidino-2-oxopentanoate. L-Arginine + Pyruvate <=> 5-Guanidino-2-oxopentanoate + L-Alanine (R08197, EC 2.6.1.84). Catalysed by arginine:pyruvate transaminase: K9D25_11640.
- L-Arginine <=> 5-Guanidino-2-oxopentanoate. L-Arginine + H2O + Oxygen <=> 5-Guanidino-2-oxopentanoate + Ammonia + Hydrogen peroxide (R11604, EC 1.4.3.25). Catalysed by L-arginine oxidase: K9D25_10390.
- Indole <=> L-Tryptophan. L-Serine + Indole <=> L-Tryptophan + H2O (R00674, EC 4.2.1.20). Catalysed by tryptophan synthase alpha chain: trpA; tryptophan synthase beta chain: trpB.
- Pyridoxal phosphate <=> Pyridoxamine phosphate. Pyridoxamine phosphate + H2O + Oxygen <=> Pyridoxal phosphate + Ammonia + Hydrogen peroxide (R00277, EC 1.4.3.5). Catalysed by pyridoxamine 5'-phosphate oxidase: pdxH.
- Pyridoxamine phosphate <=> Pyridoxamine. ATP + Pyridoxamine <=> ADP + Pyridoxamine phosphate (R02493, EC 2.7.1.35). Catalysed by pyridoxine kinase: pdxY.
- D-Glucono-1,5-lactone <=> D-Glucose. D-Glucose + Ubiquinone <=> D-Glucono-1,5-lactone + Ubiquinol (R06620, EC 1.1.5.2). Catalysed by quinoprotein glucose dehydrogenase: K9D25_06910.
- O-Phospho-L-serine <=> L-Cysteine. O-Phospho-L-serine + Hydrogen sulfide <=> L-Cysteine + Orthophosphate (R07274, EC 2.5.1.47). Catalysed by cysteine synthase: cysK, K9D25_17895.
- Thiamine <=> 5-(2-Hydroxyethyl)-4-methylthiazole + 4-Amino-5-hydroxymethyl-2-methylpyrimidine. Thiamine + H2O <=> 4-Amino-5-hydroxymethyl-2-methylpyrimidine + 5-(2-Hydroxyethyl)-4-methylthiazole + H+ (R02133, EC 3.5.99.2). Catalysed by thiaminase (transcriptional activator TenA): tenA (K9D25_07260), K9D25_07660.
- 4-Amino-5-aminomethyl-2-methylpyrimidine <=> 4-Amino-5-hydroxymethyl-2-methylpyrimidine. 4-Amino-5-aminomethyl-2-methylpyrimidine + H2O <=> 4-Amino-5-hydroxymethyl-2-methylpyrimidine + Ammonia (R09993, EC 3.5.99.2). Catalysed by thiaminase (transcriptional activator TenA): tenA, K9D25_07660.
- Tryptamine <=> Indole-3-acetaldehyde. Tryptamine + H2O + Oxygen <=> Indole-3-acetaldehyde + Ammonia + Hydrogen peroxide (R02173, EC 1.4.3.4). Catalysed by monoamine oxidase: K9D25_09470, K9D25_21040.
- 3-Hydroxy-9,10-secoandrosta-1,3,5(10)-triene-9,17-dione <=> 3,4-Dihydroxy-9,10-secoandrosta-1,3,5(10)-triene-9,17-dione. 3-Hydroxy-9,10-secoandrosta-1,3,5(10)-triene-9,17-dione + Reduced FMN + Oxygen <=> 3,4-Dihydroxy-9,10-secoandrosta-1,3,5(10)-triene-9,17-dione + FMN + H2O (R09819, EC 1.14.14.12). Catalysed by 3-hydroxy-9,10-secoandrosta-1,3,5(10)-triene-9,17-dione monooxygenase: K9D25_08325.
- dTTP <=> dTMP. dTTP + H2O <=> dTMP + Diphosphate (R11323, EC 3.6.1.9, 3.6.1.-). Catalysed by nucleoside triphosphate diphosphatase: mazG; nucleoside triphosphate pyrophosphatase: K9D25_02140, K9D25_05830.
- Thymidine <=> dTMP. dTMP + H2O <=> Thymidine + Orthophosphate (R01569, EC 3.1.3.5, 3.1.3.89). Catalysed by 5'/3'-nucleotidase: surE; 5'-nucleotidase: K9D25_05065.
- Toluene <=> 4-Cresol. Toluene + NADH + H+ + Oxygen <=> 4-Cresol + NAD+ + H2O (R05666, EC 1.14.13.236). Catalysed by toluene monooxygenase system protein A: K9D25_20300, K9D25_21365; toluene monooxygenase system protein B: K9D25_20295, K9D25_21360; toluene monooxygenase system ferredoxin subunit: K9D25_20290, K9D25_21355; toluene monooxygenase system protein D: K9D25_20285, K9D25_21350; toluene monooxygenase system protein E: K9D25_20280, K9D25_21345.
- Biotin <=> Biotinyl-5'-AMP. ATP + Biotin <=> Diphosphate + Biotinyl-5'-AMP (R01074, EC 6.3.4.15). Catalysed by BirA family transcriptional regulator, biotin operon repressor / biotin---[acetyl-CoA-carboxylase] ligase: K9D25_14925.
- Biotinyl-5'-AMP <=> Holo-[carboxylase]. Biotinyl-5'-AMP + Apo-[carboxylase] <=> AMP + Holo-[carboxylase] (R05145, EC 6.3.4.15). Catalysed by BirA family transcriptional regulator, biotin operon repressor / biotin---[acetyl-CoA-carboxylase] ligase: K9D25_14925.
- (S)-Allantoin <=> (R)(-)-Allantoin (R03925, EC 5.1.99.3). Catalysed by allantoin racemase: K9D25_04600, K9D25_18460.
- Allantoate <=> (S)-Ureidoglycine. Allantoate + H2O <=> (S)-Ureidoglycine + Ammonia + CO2 (R02423, EC 3.5.3.9). Catalysed by allantoate deiminase: K9D25_18495.
- (S)-Ureidoglycolate <=> Urea. (S)-Ureidoglycolate <=> Glyoxylate + Urea (R00776, EC 4.3.2.3). Catalysed by ureidoglycolate lyase: K9D25_19675.
- Urea-1-carboxylate <=> CO2. Urea-1-carboxylate + H2O <=> 2 CO2 + 2 Ammonia (R00005, EC 3.5.1.54). Catalysed by allophanate hydrolase: atzF (K9D25_06855).
- Urea <=> HCO3-. Urea + 2 H2O <=> HCO3- + 2 Ammonia (R13420, EC 3.5.1.5). Catalysed by urease subunit alpha: ureC (K9D25_17955), ureC (K9D25_22465), ureC (K9D25_23820); urease subunit gamma/beta: K9D25_17960, K9D25_22460, K9D25_23825.
- HCO3- <=> CO2. HCO3- + H+ <=> CO2 + H2O (R10092, EC 4.2.1.1). Catalysed by carbonic anhydrase: K9D25_03490, K9D25_11295, K9D25_19100.
- Starch <=> alpha-D-Glucose. Starch + H2O <=> D-Glucose + Starch (R01790, EC 3.2.1.3). Catalysed by glucoamylase: K9D25_06710.
- Starch <=> Dextrin. Starch <=> Dextrin + Maltose (R02112, EC 3.2.1.1). Catalysed by maltose alpha-D-glucosyltransferase / alpha-amylase: K9D25_02330.
- Maltodextrin <=> Maltose. Maltodextrin + H2O <=> Maltose (R11262, EC 3.2.1.1). Catalysed by maltose alpha-D-glucosyltransferase / alpha-amylase: K9D25_02330.
- Maltose <=> D-Glucose. Maltose + H2O <=> 2 D-Glucose (R00028, EC 3.2.1.20). Catalysed by alpha-glucosidase: K9D25_02335.
- Maltose <=> alpha,alpha-Trehalose (R01557, EC 5.4.99.16). Catalysed by maltose alpha-D-glucosyltransferase / alpha-amylase: K9D25_02330.
- 4a-Hydroxytetrahydrobiopterin <=> Dihydrobiopterin. 4a-Hydroxytetrahydrobiopterin <=> Dihydrobiopterin + H2O (R04734, EC 4.2.1.96). Catalysed by 4a-hydroxytetrahydrobiopterin dehydratase: K9D25_20170.
- Tetrahydrobiopterin <=> 7,8-Dihydrobiopterin. Tetrahydrobiopterin + NADP+ <=> 7,8-Dihydrobiopterin + NADPH + H+ (R11765, EC 1.5.1.3). Catalysed by dihydrofolate reductase: K9D25_09475.
- Naringenin <=> Naringenin 7-O-beta-D-glucoside. Naringenin 7-O-beta-D-glucoside + H2O <=> Naringenin + beta-D-Glucose (R13081, EC 3.2.1.21). Catalysed by beta-glucosidase: K9D25_00460.
- Tyramine <=> 4-Hydroxyphenylacetaldehyde. Tyramine + H2O + Oxygen <=> 4-Hydroxyphenylacetaldehyde + Ammonia + Hydrogen peroxide (R02382, EC 1.4.3.4). Catalysed by monoamine oxidase: K9D25_09470, K9D25_21040.
- (2R)-3-Sulfolactate <=> 3-Sulfopyruvate. (2R)-3-Sulfolactate + NADP+ <=> 3-Sulfopyruvate + NADPH + H+ (R07137, EC 1.1.1.338). Catalysed by (2R)-3-sulfolactate dehydrogenase (NADP+): K9D25_10450.
- (S)-4-Hydroxymandelonitrile <=> Dhurrin. Dhurrin + H2O <=> (S)-4-Hydroxymandelonitrile + beta-D-Glucose (R10035, EC 3.2.1.21). Catalysed by beta-glucosidase: K9D25_00460.
- Reduced FMN <=> Dimethylbenzimidazole. Reduced FMN + Oxygen <=> Dimethylbenzimidazole + D-Erythrose 4-phosphate + H2O (R09083, EC 1.13.11.79). Catalysed by 5,6-dimethylbenzimidazole synthase: bluB (K9D25_19585).
- S-(Hydroxymethyl)glutathione <=> S-Formylglutathione. S-(Hydroxymethyl)glutathione + NAD+ <=> S-Formylglutathione + NADH + H+ (R06983, EC 1.1.1.284). Catalysed by S-(hydroxymethyl)glutathione dehydrogenase / alcohol dehydrogenase: K9D25_06515.
- S-Formylglutathione <=> Formate. S-Formylglutathione + H2O <=> Formate + Glutathione (R00527, EC 3.1.2.12). Catalysed by S-formylglutathione hydrolase: fghA (K9D25_06510).
- 5,6,7,8-Tetrahydromethanopterin + Formaldehyde <=> 5,10-Methylenetetrahydromethanopterin. 5,6,7,8-Tetrahydromethanopterin + Formaldehyde <=> 5,10-Methylenetetrahydromethanopterin + H2O (R08058, EC 4.2.1.147). Catalysed by 5,6,7,8-tetrahydromethanopterin hydro-lyase: fae (K9D25_19005), fae (K9D25_20315).
- Methylamine <=> N-Methyl-L-glutamate. Methylamine + L-Glutamate <=> Ammonia + N-Methyl-L-glutamate (R01586, EC 2.1.1.21). Catalysed by methylamine---glutamate N-methyltransferase subunit A: K9D25_00525; methylamine---glutamate N-methyltransferase subunit B: K9D25_00530; methylamine---glutamate N-methyltransferase subunit C: K9D25_00535.
- N-Methyl-L-glutamate <=> Formaldehyde. N-Methyl-L-glutamate + Acceptor + H2O <=> L-Glutamate + Formaldehyde + Reduced acceptor (R00609, EC 1.5.99.5). Catalysed by methylglutamate dehydrogenase subunit A: K9D25_00480; methylglutamate dehydrogenase subunit B: K9D25_00485; methylglutamate dehydrogenase subunit C: K9D25_00490; methylglutamate dehydrogenase subunit D: K9D25_00495.
- Molybdoenzyme molybdenum cofactor <=> Guanylyl molybdenum cofactor. Molybdoenzyme molybdenum cofactor + GTP <=> Guanylyl molybdenum cofactor + Diphosphate (R11581, EC 2.7.7.77). Catalysed by molybdenum cofactor guanylyltransferase: mobA (K9D25_16080).
- Dopamine <=> 3,4-Dihydroxyphenylacetaldehyde. Dopamine + H2O + Oxygen <=> 3,4-Dihydroxyphenylacetaldehyde + Ammonia + Hydrogen peroxide (R04300, EC 1.4.3.4). Catalysed by monoamine oxidase: K9D25_09470, K9D25_21040.
- 3-Methoxytyramine <=> 3-Methoxy-4-hydroxyphenylacetaldehyde. 3-Methoxytyramine + H2O + Oxygen <=> 3-Methoxy-4-hydroxyphenylacetaldehyde + Hydrogen peroxide + Ammonia (R04890, EC 1.4.3.4). Catalysed by monoamine oxidase: K9D25_09470, K9D25_21040.
- 5-Oxoproline <=> L-Glutamate. ATP + 5-Oxoproline + 2 H2O <=> ADP + Orthophosphate + L-Glutamate (R00251, EC 3.5.2.9). Catalysed by 5-oxoprolinase (ATP-hydrolysing) subunit A: K9D25_00890.
- Propanoate <=> Propanoyl-CoA. ATP + Propanoate + CoA <=> AMP + Diphosphate + Propanoyl-CoA (R00925, EC 6.2.1.1, 6.2.1.17). Catalysed by acetyl-CoA synthetase: acs; propionyl-CoA synthetase: K9D25_09520.
- Propanoate <=> Propanoyl-CoA. Acetyl-CoA + Propanoate <=> Acetate + Propanoyl-CoA (R00928, EC 2.8.3.1). Catalysed by propionate CoA-transferase: K9D25_01800.
- Propanoate <=> Propanoyl phosphate. ATP + Propanoate <=> ADP + Propanoyl phosphate (R01353, EC 2.7.2.1). Catalysed by acetate kinase: K9D25_13805.
- myo-Inositol 4-phosphate <=> myo-Inositol. myo-Inositol 4-phosphate + H2O <=> myo-Inositol + Orthophosphate (R01186, EC 3.1.3.25). Catalysed by myo-inositol-1(or 4)-monophosphatase: K9D25_04860, K9D25_09600, K9D25_19740.
- Glycerone <=> Glycerone phosphate. Phosphoenolpyruvate + Glycerone <=> Pyruvate + Glycerone phosphate (R01012, EC 2.7.1.121). Catalysed by phosphoenolpyruvate---glycerone phosphotransferase subunit DhaK: dhaK (K9D25_04335), dhaK (K9D25_18640); phosphoenolpyruvate---glycerone phosphotransferase subunit DhaL: dhaL (K9D25_04360), K9D25_18635; phosphoenolpyruvate---glycerone phosphotransferase subunit DhaM: K9D25_04355.
- Agmatine <=> N-Carbamoylputrescine. Agmatine + H2O <=> N-Carbamoylputrescine + Ammonia (R01416, EC 3.5.3.12). Catalysed by agmatine deiminase: aguA (K9D25_07200).
- N-Carbamoylputrescine <=> Putrescine. N-Carbamoylputrescine + H2O <=> Putrescine + CO2 + Ammonia (R01152, EC 3.5.1.53). Catalysed by N-carbamoylputrescine amidase: aguB (K9D25_07205).
- 4-Aminobutyraldehyde <=> 4-Aminobutanoate. 4-Aminobutyraldehyde + NADP+ + H2O <=> 4-Aminobutanoate + NADPH + H+ (R01986, EC 1.2.1.3). Catalysed by aldehyde dehydrogenase (NAD+): K9D25_00995, K9D25_01285, K9D25_21455, K9D25_22560, K9D25_22750.
- 4-Aminobutyraldehyde <=> 4-Aminobutanoate. 4-Aminobutyraldehyde + NAD+ + H2O <=> 4-Aminobutanoate + NADH + H+ (R02549, EC 1.2.1.19, 1.2.1.3). Catalysed by aldehyde dehydrogenase (NAD+): K9D25_00995, K9D25_01285, K9D25_21455, K9D25_22560, K9D25_22750; aminobutyraldehyde dehydrogenase: K9D25_00275.
- Putrescine <=> 4-Aminobutyraldehyde. Putrescine + Pyruvate <=> 4-Aminobutyraldehyde + L-Alanine (R08714, EC 2.6.1.113). Catalysed by putrescine---pyruvate transaminase: K9D25_19300.
- 5-Hydroxy-N-formylkynurenine <=> 5-Hydroxykynurenine. 5-Hydroxy-N-formylkynurenine + H2O <=> 5-Hydroxykynurenine + Formate (R04911, EC 3.5.1.9). Catalysed by arylformamidase: K9D25_18540.
- L-Noradrenaline <=> 3,4-Dihydroxymandelaldehyde. L-Noradrenaline + H2O + Oxygen <=> 3,4-Dihydroxymandelaldehyde + Ammonia + Hydrogen peroxide (R02532, EC 1.4.3.4). Catalysed by monoamine oxidase: K9D25_09470, K9D25_21040.
- 3,4-Dihydroxymandelaldehyde <=> L-Adrenaline. L-Adrenaline + H2O + Oxygen <=> 3,4-Dihydroxymandelaldehyde + Methylamine + Hydrogen peroxide (R02919, EC 1.4.3.4). Catalysed by monoamine oxidase: K9D25_09470, K9D25_21040.
- L-Metanephrine <=> 3-Methoxy-4-hydroxyphenylglycolaldehyde. L-Metanephrine + H2O + Oxygen <=> 3-Methoxy-4-hydroxyphenylglycolaldehyde + Hydrogen peroxide + Methylamine (R04894, EC 1.4.3.4). Catalysed by monoamine oxidase: K9D25_09470, K9D25_21040.
- 3,4-Dihydroxymandelaldehyde <=> 3,4-Dihydroxyphenylethyleneglycol. 3,4-Dihydroxyphenylethyleneglycol + NAD+ <=> 3,4-Dihydroxymandelaldehyde + NADH + H+ (R04880, EC 1.1.1.1). Catalysed by S-(hydroxymethyl)glutathione dehydrogenase / alcohol dehydrogenase: K9D25_06515; alcohol dehydrogenase, propanol-preferring: K9D25_09095.
- L-Normetanephrine <=> 3-Methoxy-4-hydroxyphenylglycolaldehyde. L-Normetanephrine + H2O + Oxygen <=> 3-Methoxy-4-hydroxyphenylglycolaldehyde + Ammonia + Hydrogen peroxide (R04893, EC 1.4.3.4). Catalysed by monoamine oxidase: K9D25_09470, K9D25_21040.
- Creatinine <=> Creatine. Creatinine + H2O <=> Creatine (R01884, EC 3.5.2.10). Catalysed by creatinine amidohydrolase: K9D25_10445, K9D25_11790, K9D25_13630.
- Creatinine <=> N-Methylhydantoin. Creatinine + H2O <=> N-Methylhydantoin + Ammonia (R02922, EC 3.5.4.21). Catalysed by cytosine/creatinine deaminase: K9D25_10420, K9D25_13370.
- L-Glutamate 5-semialdehyde <=> L-Glutamate. L-Glutamate 5-semialdehyde + NAD+ + H2O <=> L-Glutamate + NADH + H+ (R00245, EC 1.2.1.88). Catalysed by RHH-type transcriptional regulator, proline utilization regulon repressor / proline dehydrogenase / delta 1-pyrroline-5-carboxylate dehydrogenase: putA.
- 3'-Phosphoadenylyl sulfate <=> Adenylyl sulfate. 3'-Phosphoadenylyl sulfate + H2O <=> Adenylyl sulfate + Orthophosphate (R00508, EC 3.1.3.7). Catalysed by 3'(2'), 5'-bisphosphate nucleotidase: K9D25_12065.
- D-Galactose <=> D-Galactono-1,4-lactone. D-Galactose + NAD+ <=> D-Galactono-1,4-lactone + NADH + H+ (R01094, EC 1.1.1.48). Catalysed by D-galactose 1-dehydrogenase: K9D25_15465.
- D-Galactose <=> D-Galactono-1,4-lactone. D-Galactose + NADP+ <=> D-Galactono-1,4-lactone + NADPH + H+ (R01097, EC 1.1.1.48). Catalysed by D-galactose 1-dehydrogenase: K9D25_15465.
- Arabinan <=> L-Arabinose. Arabinan + H2O <=> Arabinan + L-Arabinose (R01762, EC 3.2.1.55). Catalysed by non-reducing end alpha-L-arabinofuranosidase: K9D25_20405.
- sn-Glycerol 3-phosphate <=> Glycerone phosphate. sn-Glycerol 3-phosphate + NAD+ <=> Glycerone phosphate + NADH + H+ (R00842, EC 1.1.1.94). Catalysed by glycerol-3-phosphate dehydrogenase (NAD(P)+): K9D25_10610.
- sn-Glycerol 3-phosphate <=> Glycerone phosphate. sn-Glycerol 3-phosphate + NADP+ <=> Glycerone phosphate + NADPH + H+ (R00844, EC 1.1.1.94). Catalysed by glycerol-3-phosphate dehydrogenase (NAD(P)+): K9D25_10610.
- sn-Glycerol 3-phosphate <=> Glycerol. ATP + Glycerol <=> ADP + sn-Glycerol 3-phosphate (R00847, EC 2.7.1.30). Catalysed by glycerol kinase: glpK (K9D25_04435), K9D25_08785.
- sn-Glycerol 3-phosphate <=> Glycerone phosphate. sn-Glycerol 3-phosphate + FAD <=> Glycerone phosphate + FADH2 (R00848, EC 1.1.5.3). Catalysed by glycerol-3-phosphate dehydrogenase: glpD (K9D25_04400), K9D25_08795.
- sn-Glycerol 3-phosphate <=> 1-Acyl-sn-glycerol 3-phosphate. Acyl phosphate + sn-Glycerol 3-phosphate <=> 1-Acyl-sn-glycerol 3-phosphate + Orthophosphate (R12241, EC 2.3.1.275). Catalysed by acyl phosphate:glycerol-3-phosphate acyltransferase: plsY (K9D25_17320).
- Acylglycerone phosphate <=> O-Alkylglycerone phosphate. Acylglycerone phosphate + Long-chain alcohol <=> O-Alkylglycerone phosphate + Long-chain acid anion (R04311, EC 2.5.1.26). Catalysed by alkyldihydroxyacetonephosphate synthase: K9D25_03905, K9D25_21290, K9D25_21475, K9D25_22210.
- Phosphatidylethanolamine <=> Phosphatidate. Phosphatidylethanolamine + H2O <=> Ethanolamine + Phosphatidate (R02051, EC 3.1.4.4). Catalysed by phospholipase D1/2: K9D25_00785.
- Ethanolamine <=> Acetaldehyde. Ethanolamine <=> Acetaldehyde + Ammonia (R00749, EC 4.3.1.7). Catalysed by ethanolamine ammonia-lyase large subunit: K9D25_16895; ethanolamine ammonia-lyase small subunit: eutC (K9D25_16890).
- CDP-diacylglycerol <=> Phosphatidylglycerophosphate. CDP-diacylglycerol + sn-Glycerol 3-phosphate <=> CMP + Phosphatidylglycerophosphate (R01801, EC 2.7.8.5). Catalysed by CDP-diacylglycerol---glycerol-3-phosphate 3-phosphatidyltransferase: pgsA (K9D25_12735).
- Cardiolipin <=> Phosphatidylglycerol. 2 Phosphatidylglycerol <=> Cardiolipin + Glycerol (R07390, EC 2.7.8.-). Catalysed by cardiolipin synthase A/B: K9D25_00735.
- D-Glucose 6-phosphate <=> D-Glucose. ATP + D-Glucose <=> ADP + D-Glucose 6-phosphate (R00299, EC 2.7.1.2). Catalysed by glucokinase: K9D25_10565.
- D-Glucose 6-phosphate <=> D-Fructose 6-phosphate (R00771, EC 5.3.1.9). Catalysed by glucose-6-phosphate isomerase: pgi.
- D-Ornithine <=> 5-Amino-2-oxopentanoic acid. D-Ornithine + 2-Oxo acid <=> 5-Amino-2-oxopentanoic acid + D-Amino acid (R02459, EC 2.6.1.21). Catalysed by D-alanine transaminase: K9D25_15275.
- Glutathione <=> Cys-Gly. Glutathione + H2O <=> Cys-Gly + L-Glutamate (R00494, EC 3.4.19.13). Catalysed by gamma-glutamyltranspeptidase / glutathione hydrolase: K9D25_04110, ggt (K9D25_12890), ggt (K9D25_18420).
- Cys-Gly <=> Glycine + L-Cysteine. Cys-Gly + H2O <=> L-Cysteine + Glycine (R00899, EC 3.4.11.1, 3.4.11.2). Catalysed by leucyl aminopeptidase: K9D25_11215, K9D25_18765; aminopeptidase N: pepN (K9D25_20310).
- Glutathione <=> (5-L-Glutamyl)-L-amino acid. Glutathione + L-Amino acid <=> Cys-Gly + (5-L-Glutamyl)-L-amino acid (R01262, EC 2.3.2.2). Catalysed by gamma-glutamyltranspeptidase / glutathione hydrolase: K9D25_04110, ggt.
- Glutathione <=> R-S-Glutathione. RX + Glutathione <=> Halide + R-S-Glutathione (R03522, EC 2.5.1.18). Catalysed by glutathione S-transferase: K9D25_04705, K9D25_05465, K9D25_13070, K9D25_17465.
- R-S-Glutathione <=> R-S-Cysteinylglycine. R-S-Glutathione + H2O <=> R-S-Cysteinylglycine + L-Glutamate (R03916, EC 2.3.2.2). Catalysed by gamma-glutamyltranspeptidase / glutathione hydrolase: K9D25_04110, ggt.
- R-S-Cysteinylglycine <=> S-Substituted L-cysteine. R-S-Cysteinylglycine + H2O <=> S-Substituted L-cysteine + Glycine (R04951, EC 3.4.11.1, 3.4.11.2). Catalysed by leucyl aminopeptidase: K9D25_11215, K9D25_18765; aminopeptidase N: pepN.
- Glutathione disulfide <=> Glutathione. 2 Glutathione + NADP+ <=> Glutathione disulfide + NADPH + H+ (R00115, EC 1.8.1.7). Catalysed by glutathione reductase (NADPH): gor (K9D25_19450), gor (K9D25_21460).
- Glutathione <=> 5-Oxoproline + Cys-Gly. Glutathione <=> Cys-Gly + 5-Oxoproline (R11861, EC 4.3.2.7). Catalysed by glutathione-specific gamma-glutamylcyclotransferase: K9D25_07600.
- Glutathione disulfide <=> Glutathione. 2 Glutathione + ROOH <=> Glutathione disulfide + H2O + ROH (R12578, EC 1.11.1.27). Catalysed by glutaredoxin/glutathione-dependent peroxiredoxin: K9D25_09535.
- (R)-2,3-Dihydroxypropane-1-sulfonate <=> (2R)-3-Sulfolactate. (R)-2,3-Dihydroxypropane-1-sulfonate + 2 NAD+ + H2O <=> (2R)-3-Sulfolactate + 2 NADH + 2 H+ (R09545, EC 1.1.1.308). Catalysed by sulfopropanediol 3-dehydrogenase: hisD (K9D25_16755).
- Peptide <=> L-Proline. Peptide + H2O <=> L-Proline + Peptide (R00135, EC 3.4.11.5). Catalysed by proline iminopeptidase: pip (K9D25_03180), K9D25_16850.
- (R)-Malate <=> Pyruvate. (R)-Malate + NAD+ <=> Pyruvate + CO2 + NADH + H+ (R00215, EC 1.1.1.83). Catalysed by tartrate dehydrogenase/decarboxylase / D-malate dehydrogenase: K9D25_19940, K9D25_19960.
- 4-Hydroxy-2-oxoglutarate <=> Glyoxylate. 4-Hydroxy-2-oxoglutarate <=> Pyruvate + Glyoxylate (R00470, EC 4.1.3.42). Catalysed by 2-dehydro-3-deoxyphosphogluconate aldolase / (4S)-4-hydroxy-2-oxoglutarate aldolase: eda.
